One subsystem of FNEF8-bin_29_2_model_KBase_model (celawson87/reverseEcology), a genome-scale metabolic model of an organism or community that the file does not name: 5 reactions and 2 genes.
The model file names no subsystems; reactions are grouped by the subsystem or pathway that their identifiers have in BiGG, VMH, KEGG or MetaCyc, so a group may be only a fragment of its pathway.

1. Geranylgeranyl diphosphate geranylgeranyl diphosphate geranylgeranyltransferase, EC 2.5.1.32, 2.5.1.99
   2 Geranylgeranyl diphosphate → PPi + H+ + Prephytoene diphosphate  (cytosol_0)
   Genes: FNEF8-bin_29_2.genome.CDS.2967

2. prephytoene diphosphate geranylgeranyl diphosphate geranylgeranyltransferase, EC 2.5.1.32
   Prephytoene diphosphate → PPi + H+ + 15-cis-Phytoene  (cytosol_0)
   Genes: FNEF8-bin_29_2.genome.CDS.2967

3. prephytoene diphosphate geranylgeranyl diphosphate geranylgeranyltransferase, EC 2.5.1.32
   Prephytoene diphosphate → PPi + H+ + Phytoene  (cytosol_0)
   Genes: FNEF8-bin_29_2.genome.CDS.2967

4. violaxanthin-neoxanthin isomerase (epoxide-opening), EC 5.3.99.9
   Violaxanthin ⇌ Neoxanthin  (cytosol_0)
   Genes: FNEF8-bin_29_2.genome.CDS.2651

5. violaxanthin neoxanthin isomerase epoxide opening, EC 5.3.99.9
   9'-cis-Neoxanthin ⇌ 9-cis-Violaxanthin  (cytosol_0)
   Genes: FNEF8-bin_29_2.genome.CDS.2651

Subsystem: Carotenoid biosynthesis